One subsystem of LPlantarum (Anna-cell/mimeco), a genome-scale metabolic model of an organism or community that the file does not name: 3 reactions and 2 genes.

- ATP + Lipoate → PPi + Lipoyl-AMP in the cytosol. ATP:lipoate adenylyltransferase (EC 6.3.1.20, 2.7.7.63), encoded by WP_003642650.1 or WP_003644729.1.
- Lipoyl-AMP + Apoprotein → 2 H+ + AMP + Protein N6-(lipoyl)lysine in the cytosol. rxn07585 (EC 6.3.1.20, 2.7.7.63), encoded by WP_003642650.1 or WP_003644729.1.
- ATP + (R)-Lipoic acid → PPi + Lipoyl-AMP in the cytosol. ATP:lipoate adenylyltransferase (EC 6.3.1.20, 2.7.7.63), encoded by WP_003642650.1 or WP_003644729.1.

Subsystem: lipoate biosynthesis and incorporation II